Glyoxylate and dicarboxylate metabolism in Salmonella enterica subsp enterica serovar Agona str 15 H 03
Subsystem of AGORA2 Salmonella enterica subsp enterica serovar Agona str 15 H 03, a genome-scale metabolic model of Salmonella enterica subsp enterica serovar Agona str 15 H 03, version 2.01. It holds 13 reactions and 37 genes.

reaction | equation | compartment | EC | gene rule | PMID
2-Hydroxy-3-oxoadipate glyoxylate-lyase (carboxylating) | 2-Hydroxy-3-oxoadipate + CO2 ⇌ 2-Oxoglutarate + glyoxylate + H+ | cytosol | - | SA15_RS21540 | -
glyoxalate carboligase | 2 glyoxylate + H+ → 2-Hydroxy-3-oxopropanoate + CO2 | cytosol | 4.1.1.47 | SA15_RS10515 or WP_001096868.1 | -
hydroxypyruvate isomerase | 3-hydroxypyruvate ⇌ 2-Hydroxy-3-oxopropanoate | cytosol | 5.3.1.22 | SA15_RS10520 or SA15_RS25990 or WP_000943594.1 | -
tartronate semialdehyde reductase irreversible | 2-Hydroxy-3-oxopropanoate + H+ + NADH → D-glycerate + NAD+ | cytosol | - | (SA15_RS10525 or SA15_RS14135 or WP_000178106.1 or WP_000765815.1) or (SA15_RS10525 or SA15_RS14135 or WP_000178106.1 or WP_000765815.1) | -
Glycerate Kinase | ATP + D-glycerate → D-Glycerate 2-phosphate + ADP + H+ | cytosol | 2.7.1.165, 2.7.1.31 | SA15_RS13790 or SA15_RS09300 | -
tartronate semialdehyde reductase, NADP | 2-Hydroxy-3-oxopropanoate + H+ + NADPH ⇌ D-glycerate + NADP+ | cytosol | 1.1.1.60 | (SA15_RS10525 or SA15_RS14135 or WP_000765815.1 or WP_000178106.1) or (SA15_RS14135 or WP_000765815.1 or WP_000178106.1 or SA15_RS10525) | -
Glyoxylate Oxidase | glyoxylate + H2O + NAD+ → 2 H+ + NADH + oxalate(2-) | cytosol | - | WP_000183988.1 or SA15_RS07905 or WP_000153505.1 or WP_001075642.1 or WP_000985847.1 or WP_001097674.1 | -
Glyoxylate synthase, reversible | CoA + H+ + L-malate ⇌ Acetyl-CoA + glyoxylate + H2O | cytosol | 2.3.3.9 | 1265680.3.4087_44.peg | -
formamidase | Formamide + H2O → Formate + Ammonium | cytosol | 3.5.1.49 | - | -
Formate Dehydrogenase | Formate + NAD+ → CO2 + NADH | cytosol | 1.2.1.2 | SA15_RS16905 or (SA15_RS16915 or SA15_RS16920) or SA15_RS16910 or (SA15_RS21235 or SA15_RS06070) or SA15_RS21225 or SA15_RS21230 or SA15_RS21240 | -
lacaldehyde reductase (S-propane-1,2-diol forming) | H+ + (S)-lactaldehyde + NADH ⇌ (S)-propane-1,2-diol + NAD+ | cytosol | 1.1.1.77 | (WP_000009261.1 or SA15_RS07165 or WP_000013562.1) or (WP_000009261.1 or SA15_RS07165 or WP_000013562.1) | -
Phosphoglycolate Phosphatase | 2-phosphonatoglycolate(3-) + H2O → glycolate + phosphate | cytosol | 3.1.3.18 | WP_000359652.1 or SA15_RS28025 | -
L(+)-tartrate dehydratase | L-tartrate → H2O + Oxaloacetate | cytosol | 4.2.1.32 | SA15_RS16475 or (SA15_RS16470 or SA15_RS25530 or SA15_RS28790) | -